One subsystem of Gut microbiome atlas model msp_0216, a genome-scale metabolic model of Odoribacter laneus (metagenomic species pangenome msp_0216): 4 reactions.
The model file names no subsystems; reactions are grouped by the subsystem or pathway that their identifiers have in BiGG, VMH, KEGG or MetaCyc, so a group may be only a fragment of its pathway.

1. 4-Nitrophenyl phosphate phosphohydrolase, EC 3.1.3.1, 3.1.3.2, 3.1.3.41
   H2O + 4-Nitrophenyl phosphate → Phosphate + H+ + PNP  (cytosol)

2. NADPH:p-benzoquinone oxidoreductase, EC 1.6.5.6, 1.6.5.2
   NADPH + H+ + Chinone → NADP + Quinol  (cytosol)

3. Nitrile aminohydrolase, EC 3.5.5.1
   2 H2O + Cyanobenzene ⇌ NH3 + Benzoate  (cytosol)

4. 3-hydroxy-5-oxohexanoyl-CoA:acetate CoA-transferase, EC 2.8.3.8
   Acetyl-CoA + 3-Hydroxy-5-oxohexanoate ⇌ Acetate + 3-Hydroxy-5-oxohexanoyl-CoA  (cytosol)

Subsystem: Aminobenzoate degradation